Cardiolipin Biosynthesis CL(16:0/a-21:0/25:0/a-25:0) (SMP0208525)

Organism: Homo sapiens
Category: Metabolic

Summary:
Cardiolipin (CL) is an important component of the inner mitochondrial membrane where it constitutes about 20% of the total lipid composition. It is essential for the optimal function of numerous enzymes that are involved in mitochondrial energy metabolism (Wikipedia). Cardiolipin biosynthesis occurs mainly in the mitochondria, but there also exists an alternative synthesis route for CDP-diacylglycerol that takes place in the endoplasmic reticulum. This second route may supplement this pathway. All membrane-localized enzymes are coloured dark green in the image. First, dihydroxyacetone phosphate (or glycerone phosphate) from glycolysis is used by the cytosolic enzyme glycerol-3-phosphate dehydrogenase [NAD(+)] to synthesize sn-glycerol 3-phosphate. Second, the mitochondrial outer membrane enzyme glycerol-3-phosphate acyltransferase esterifies an acyl-group to the sn-1 position of sn-glycerol 3-phosphate to form 1-acyl-sn-glycerol 3-phosphate (lysophosphatidic acid or LPA). Third, the enzyme 1-acyl-sn-glycerol-3-phosphate acyltransferase converts LPA into phosphatidic acid (PA or 1,2-diacyl-sn-glycerol 3-phosphate) by esterifying an acyl-group to the sn-2 position of the glycerol backbone. PA is then transferred to the inner mitochondrial membrane to continue cardiolipin synthesis. Fourth, magnesium-dependent phosphatidate cytidylyltransferase catalyzes the conversion of PA into CDP-diacylglycerol. Fifth, CDP-diacylglycerol--glycerol-3-phosphate 3-phosphatidyltransferase synthesizes phosphatidylglycerophosphate (PGP). Sixth, phosphatidylglycerophosphatase and protein-tyrosine phosphatase dephosphorylates PGP to form phosphatidylglycerol (PG). Last, cardiolipin synthase catalyzes the synthesis of cardiolipin by transferring a phosphatidyl group from a second CDP-diacylglycerol to PG. It requires a divalent metal cation cofactor.

References:
PMID 16678169, PMID 21173190, PMID 22409430, PMID 18238778, PMID 16460752, PMID 24549054, PMID 7772607, PMID 14702039, PMID 17974005